Transport [c, er] in Saccharomyces cerevisiae S288C
Subsystem of Model Exported from COBRA Toolbox (hongzhonglu/yeast_GEM_multi_omics_analysis), a genome-scale metabolic model of Saccharomyces cerevisiae S288C. It holds 29 reactions and 5 genes.

1. 1D-myo-inositol 1-phosphate transport
   1D-myo-inositol 1-phosphate (s_0127) ⇌ 1D-myo-inositol 1-phosphate (s_0126)  (cytoplasm)

2. ADP transport
   ADP (s_0394) ⇌ ADP (s_0395)  (cytoplasm)

3. ATP transport
   ATP (s_0434) ⇌ ATP (s_0435)  (cytoplasm)

4. CO2 transport
   CO2 (s_0456) ⇌ CO2 (s_0457)  (cytoplasm)

5. coenzyme A transport
   CoA (s_0529) ⇌ CoA (s_0530)  (cytoplasm)

6. dolichol phosphate transport
   dolichyl phosphate (s_0645) ⇌ dolichyl phosphate (s_0646)  (cytoplasm)

7. ergosta-5,6,22,24,(28)-tetraen-3beta-ol transport
   ergosta-5,7,22,24(28)-tetraen-3beta-ol (s_0662) ⇌ ergosta-5,7,22,24(28)-tetraen-3beta-ol (s_0663)  (cytoplasm)

8. ergosterol transport
   ergosterol (s_0667) ⇌ ergosterol (s_0666)  (cytoplasm)

9. H+ diffusion
   H+ (s_0794) ⇌ H+ (s_0795)  (cytoplasm)

10. hexacosanoyl-CoA transport
   hexacosanoyl-CoA (s_0816) ⇌ hexacosanoyl-CoA (s_0817)  (cytoplasm)

11. mannan transport
   mannan (s_1107) ⇌ mannan (s_1108)  (cytoplasm)

12. NADP(+) transport
   NADP(+) (s_1207) ⇌ NADP(+) (s_1208)  (cytoplasm)

13. NADPH transport
   NADPH (s_1212) ⇌ NADPH (s_1213)  (cytoplasm)

14. O2 transport
   oxygen (s_1275) ⇌ oxygen (s_1276)  (cytoplasm)

15. palmitoyl-CoA transport
   palmitoyl-CoA (s_1302) ⇌ palmitoyl-CoA (s_1303)  (cytoplasm)

16. squalene transport
   squalene (s_1447) ⇌ squalene (s_1448)  (cytoplasm)

17. squalene-2,3-epoxide transport
   (S)-2,3-epoxysqualene (s_0038) ⇌ (S)-2,3-epoxysqualene (s_0037)  (cytoplasm)

18. tetracosanoyl-CoA transport
   tetracosanoyl-CoA (s_1479) ⇌ tetracosanoyl-CoA (s_1480)  (cytoplasm)

19. water diffusion
   H2O (s_0803) ⇌ H2O (s_0804)  (cytoplasm)
   Genes: AQY2 [YLL052C] or AQY1 [YPR192W]

20. long-chain base transport
   long-chain base backbone (s_3726) → long-chain base backbone (s_3727)  (cytoplasm)
   Note: pseudo-reaction part of the SLIMEr formalism (PR #112); units in mg/gDWh

21. long-chain base phosphate transport
   long-chain base phosphate backbone (s_3728) → long-chain base phosphate backbone (s_3729)  (cytoplasm)
   Note: pseudo-reaction part of the SLIMEr formalism (PR #112); units in mg/gDWh

22. Manganese-transporting ATPase 1 (EC 3.6.3.-)
   ATP + H2O + Mn(2+) ⇌ ADP + H+ + phosphate + Mn(2+)  (cytoplasm)
   Genes: SPF1 [YEL031W]
   Note: added after new annotation (PR #142)

23. Zinc transporter YKE4
   Zn(2+) (s_3822) ⇌ Zn(2+) (s_3823)  (cytoplasm)
   Genes: YKE4 [YIL023C]
   Note: added after new annotation (PR #142)

24. Putative sulfate transporter YPR003C
   sulphate (s_1467) ⇌ sulphate (s_4016)  (cytoplasm)
   Genes: YPR003C
   Note: added after new annotation (PR #142)

25. acetate transport
   acetate (s_0362) ⇌ acetate (s_0363)  (cytoplasm)

26. O-phosphoethanolamine transport
   H+ (s_0794) + O-phosphoethanolamine (s_1239) ⇌ H+ (s_0795) + O-phosphoethanolamine (s_1240)  (cytoplasm)

27. UMP transport
   UMP (s_1545) ⇌ UMP (s_3781)  (cytoplasm)

28. glutathione transport
   glutathione (s_0750) ⇌ glutathione (s_3831)  (cytoplasm)

29. UDP-D-glucose transport
   UDP-D-glucose (s_1543) ⇌ UDP-D-glucose (s_4015)  (cytoplasm)

Genes: AQY2, AQY1, SPF1, YKE4, YPR003C